Reactions with no subsystem in Yarrowia lipolytica (part 4 of 5)
Subsystem of v4.1.2 (Halion1/dFBA-Y.lipo), a genome-scale metabolic model of Yarrowia lipolytica. It holds 679 reactions and 183 genes.

403. M(IP)2C transport (y001926)
   inositol phosphomannosylinositol phosphoceramide B (C26) [Golgi] ⇌ inositol phosphomannosylinositol phosphoceramide B (C26) [endoplasmic reticulum]
   Note: Modeling reaction required for intercellular transport, gene unknown

404. M(IP)2C transport (y001927)
   inositol phosphomannosylinositol phosphoceramide B' (C26) [Golgi] ⇌ inositol phosphomannosylinositol phosphoceramide B' (C26) [endoplasmic reticulum]
   Note: Modeling reaction required for intercellular transport, gene unknown

405. M(IP)2C transport (y001928)
   inositol phosphomannosylinositol phosphoceramide C (C26) [Golgi] ⇌ inositol phosphomannosylinositol phosphoceramide C (C26) [endoplasmic reticulum]
   Note: Modeling reaction required for intercellular transport, gene unknown

406. M(IP)2C transport (y001929)
   inositol phosphomannosylinositol phosphoceramide D (C26) [Golgi] ⇌ inositol phosphomannosylinositol phosphoceramide D (C26) [endoplasmic reticulum]
   Note: Modeling reaction required for intercellular transport, gene unknown

407. mannan transport (y001932)
   mannan [cytoplasm] ⇌ mannan [endoplasmic reticulum]
   Note: Modeling reaction required for intercellular transport, gene unknown

408. methionine transport (y001935)
   L-methionine [mitochondrion] → L-methionine [cytoplasm]
   Note: Modeling reaction required for intercellular transport, gene unknown

409. MIPC transport (y001937)
   mannosylinositol phosphorylceramide A (C24) [Golgi] ⇌ mannosylinositol phosphorylceramide A (C24) [endoplasmic reticulum]
   Note: Modeling reaction required for intercellular transport, gene unknown

410. MIPC transport (y001938)
   mannosylinositol phosphorylceramide B (C24) [Golgi] ⇌ mannosylinositol phosphorylceramide B (C24) [endoplasmic reticulum]
   Note: Modeling reaction required for intercellular transport, gene unknown

411. MIPC transport (y001939)
   mannosylinositol phosphorylceramide B' (C24) [Golgi] ⇌ mannosylinositol phosphorylceramide B' (C24) [endoplasmic reticulum]
   Note: Modeling reaction required for intercellular transport, gene unknown

412. MIPC transport (y001940)
   mannosylinositol phosphorylceramide C (C24) [Golgi] ⇌ mannosylinositol phosphorylceramide C (C24) [endoplasmic reticulum]
   Note: Modeling reaction required for intercellular transport, gene unknown

413. MIPC transport (y001941)
   mannosylinositol phosphorylceramide D (C24) [Golgi] ⇌ mannosylinositol phosphorylceramide D (C24) [endoplasmic reticulum]
   Note: Modeling reaction required for intercellular transport, gene unknown

414. MIPC transport (y001942)
   mannosylinositol phosphorylceramide A (C26) [Golgi] ⇌ mannosylinositol phosphorylceramide A (C26) [endoplasmic reticulum]
   Note: Modeling reaction required for intercellular transport, gene unknown

415. MIPC transport (y001943)
   mannosylinositol phosphorylceramide B (C26) [Golgi] ⇌ mannosylinositol phosphorylceramide B (C26) [endoplasmic reticulum]
   Note: Modeling reaction required for intercellular transport, gene unknown

416. MIPC transport (y001944)
   mannosylinositol phosphorylceramide B' (C26) [Golgi] ⇌ mannosylinositol phosphorylceramide B' (C26) [endoplasmic reticulum]
   Note: Modeling reaction required for intercellular transport, gene unknown

417. MIPC transport (y001945)
   mannosylinositol phosphorylceramide C (C26) [Golgi] ⇌ mannosylinositol phosphorylceramide C (C26) [endoplasmic reticulum]
   Note: Modeling reaction required for intercellular transport, gene unknown

418. MIPC transport (y001946)
   mannosylinositol phosphorylceramide D (C26) [Golgi] ⇌ mannosylinositol phosphorylceramide D (C26) [endoplasmic reticulum]
   Note: Modeling reaction required for intercellular transport, gene unknown

419. NADPH transport (y001964)
   NADPH [cytoplasm] ⇌ NADPH [endoplasmic reticulum]
   Note: Modeling reaction required for intercellular transport, gene unknown

420. NH3 transport (y001965)
   ammonium [cytoplasm] ⇌ ammonium [mitochondrion]
   Note: Modeling reaction required for intercellular transport, gene unknown

421. nicotinamide diffusion (y001966)
   nicotinamide [cytoplasm] ⇌ nicotinamide [nucleus]
   Note: Modeling reaction required for intercellular transport, gene unknown

422. NMN transport (y001972)
   NMN [extracellular] → NMN [cytoplasm]
   Note: Modeling reaction required for intercellular transport, gene unknown

423. NMN transport (y001970)
   NMN [cytoplasm] ⇌ NMN [nucleus]
   Note: Modeling reaction required for intercellular transport, gene unknown

424. NMN transport (y001971)
   NMN [cytoplasm] ⇌ NMN [peroxisome]
   Note: Modeling reaction required for intercellular transport, gene unknown

425. O2 transport (y001977)
   oxygen [cytoplasm] ⇌ oxygen [endoplasmic reticulum]
   Note: Modeling reaction required for intercellular transport, gene unknown

426. O2 transport (y001978)
   oxygen [cytoplasm] ⇌ oxygen [mitochondrion]
   Note: Modeling reaction required for intercellular transport, gene unknown

427. O2 transport (y001979)
   oxygen [extracellular] ⇌ oxygen [cytoplasm]
   Note: Modeling reaction required for intercellular transport, gene unknown

428. O2 transport (y001980)
   oxygen [cytoplasm] ⇌ oxygen [peroxisome]
   Note: Modeling reaction required for intercellular transport, gene unknown

429. octadecanoate (n-C18:0) transport (y001981)
   stearate [extracellular] ⇌ stearate [cytoplasm]
   Note: Modeling reaction required for intercellular transport, gene unknown

430. octadecanoate (n-C18:0) transport (y001236)
   stearate [cytoplasm] ⇌ stearate [peroxisome]
   Evidence: PMID 8993619
   Note: Modeling reaction required for intercellular transport, gene unknown

431. stearate transport, cytoplasm-ER membrane (y003512)
   stearate [cytoplasm] ⇌ stearate [endoplasmic reticulum membrane]
   Note: Modeling reaction required for intercellular transport, gene unknown

432. octadecanoate (n-C18:0) transport, cytoplasm-lipid particle (y003573)
   stearate [cytoplasm] ⇌ stearate [lipid particle]
   Note: Modeling reaction required for intercellular transport, gene unknown

433. stearate transport, cell envelope-cytoplasm (y003610)
   stearate [cell envelope] ⇌ stearate [cytoplasm]
   Note: Modeling reaction required for intercellular transport, gene unknown

434. stearate transport, mitochondrial membrane-cytoplasm (y003679)
   stearate [mitochondrial membrane] ⇌ stearate [cytoplasm]
   Note: Modeling reaction required for intercellular transport, gene unknown

435. oxaloacetate transport (y001988)
   oxaloacetate [cytoplasm] ⇌ oxaloacetate [extracellular]
   Note: Modeling reaction required for intercellular transport, gene unknown

436. palmitoyl-CoA transport (y001995)
   palmitoyl-CoA [cytoplasm] ⇌ palmitoyl-CoA [endoplasmic reticulum]
   Note: Modeling reaction required for intercellular transport, gene unknown

437. panthetheine 4'-phosphate transport (y001996)
   pantetheine 4'-phosphate [cytoplasm] ⇌ pantetheine 4'-phosphate [mitochondrion]
   Note: Modeling reaction required for intercellular transport, gene unknown

438. phenylacetaldehyde transport (y002002)
   phenylacetaldehyde [cytoplasm] ⇌ phenylacetaldehyde [extracellular]
   Note: Modeling reaction required for intercellular transport, gene unknown

439. phenylacetaldehyde transport (y002003)
   phenylacetaldehyde [cytoplasm] ⇌ phenylacetaldehyde [mitochondrion]
   Note: Modeling reaction required for intercellular transport, gene unknown

440. phosphate transport (y002008)
   phosphate [cytoplasm] ⇌ phosphate [vacuole]
   Note: Modeling reaction required for intercellular transport, gene unknown

441. protoporphyrinogen IX transport (y002022)
   protoporphyrinogen [cytoplasm] ⇌ protoporphyrinogen [mitochondrion]
   Note: Modeling reaction required for intercellular transport, gene unknown

442. PRPP transport (y002023)
   PRPP [cytoplasm] ⇌ PRPP [mitochondrion]
   Note: Modeling reaction required for intercellular transport, gene unknown

443. pyrophosphate transport (y002032)
   diphosphate [cytoplasm] ⇌ diphosphate [mitochondrion]
   Note: Modeling reaction required for intercellular transport, gene unknown

444. quinolinate transport (y002036)
   quinolinate [cytoplasm] ⇌ quinolinate [mitochondrion]
   Note: Modeling reaction required for intercellular transport, gene unknown

445. reduced thioredoxin transport (y002037)
   TRX1 [cytoplasm] ⇌ TRX1 [peroxisome]
   Note: Modeling reaction required for intercellular transport, gene unknown

446. riboflavin transport (y002040)
   riboflavin [extracellular] → riboflavin [cytoplasm]
   Note: Modeling reaction required for intercellular transport, gene unknown

447. riboflavin transport (y002039)
   riboflavin [cytoplasm] → riboflavin [mitochondrion]
   Note: Modeling reaction required for intercellular transport, gene unknown

448. ribose transporter (y002041)
   D-ribose [extracellular] → D-ribose [cytoplasm]
   Note: Modeling reaction required for intercellular transport, gene unknown

449. squalene transport (y002053)
   squalene [cytoplasm] ⇌ squalene [endoplasmic reticulum]
   Note: Modeling reaction required for intercellular transport, gene unknown

450. squalene-2,3-epoxide transport (y002054)
   (S)-2,3-epoxysqualene [endoplasmic reticulum] ⇌ (S)-2,3-epoxysqualene [cytoplasm]
   Note: Modeling reaction required for intercellular transport, gene unknown

451. thymidine transport (y002075)
   thymidine [extracellular] → thymidine [cytoplasm]
   Note: Modeling reaction required for intercellular transport, gene unknown

452. trehalose transporter (y002079)
   H+ [cytoplasm] + trehalose [cytoplasm] ⇌ H+ [extracellular] + trehalose [extracellular]
   Genes: YALI0A14212g or YALI0B00396g
   Evidence: PMID 10957961
   Note: Reaction included due to orthology with S. cerevisiae gene, added by getModelFromHomology

453. trehalose vacuolar transport (y002080)
   trehalose [cytoplasm] ⇌ trehalose [vacuole]
   Note: Modeling reaction required for intercellular transport, gene unknown

454. tryptophol transport (y002084)
   tryptophol [cytoplasm] ⇌ tryptophol [extracellular]
   Note: Modeling reaction required for intercellular transport, gene unknown

455. tryptophol transport (y002085)
   tryptophol [cytoplasm] ⇌ tryptophol [mitochondrion]
   Note: Modeling reaction required for intercellular transport, gene unknown

456. water diffusion (y002094)
   H2O [cytoplasm] ⇌ H2O [endoplasmic reticulum]
   Note: Modeling reaction required for intercellular transport, gene unknown

457. water diffusion (y002095)
   H2O [cytoplasm] ⇌ H2O [Golgi]
   Note: Modeling reaction required for intercellular transport, gene unknown

458. water diffusion (y002096)
   H2O [cytoplasm] ⇌ H2O [mitochondrion]
   Note: Modeling reaction required for intercellular transport, gene unknown

459. water diffusion (y002097)
   H2O [cytoplasm] ⇌ H2O [nucleus]
   Note: Modeling reaction required for intercellular transport, gene unknown

460. water diffusion (y002098)
   H2O [cytoplasm] ⇌ H2O [peroxisome]
   Note: Modeling reaction required for intercellular transport, gene unknown

461. water diffusion (y002099)
   H2O [cytoplasm] ⇌ H2O [vacuole]
   Note: Modeling reaction required for intercellular transport, gene unknown

462. xanthine transport (y002101)
   9H-xanthine [extracellular] ⇌ 9H-xanthine [cytoplasm]
   Note: Modeling reaction required for intercellular transport, gene unknown

463. xanthine phosphoribosyltransferase (y001091), EC 2.4.2.-
   9H-xanthine + PRPP → diphosphate + xanthosine-5-phosphate  (cytoplasm)
   Genes: YALI0E16753g
   Note: Reaction included due to orthology and bidirectional BLAST with S. cerevisiae gene, added by getModelFromHomology

464. xanthosine transport (y002103)
   xanthosine [extracellular] → xanthosine [cytoplasm]
   Note: Modeling reaction required for intercellular transport, gene unknown

465. xylitol transport (y002105)
   xylitol [extracellular] ⇌ xylitol [cytoplasm]
   Note: Modeling reaction required for intercellular transport, gene unknown

466. coenzyme A transport (y002125)
   coenzyme A [cytoplasm] ⇌ coenzyme A [lipid particle]
   Evidence: PMID 22672422
   Note: Modeling reaction required for intercellular transport, gene unknown

467. 14-demethyllanosterol transport (y002136)
   14-demethyllanosterol [extracellular] ⇌ 14-demethyllanosterol [cytoplasm]
   Note: Modeling reaction required for intercellular transport, gene unknown

468. ergosta-5,7,22,24(28)-tetraen-3beta-ol transport (y002139)
   ergosta-5,7,22,24(28)-tetraen-3beta-ol [extracellular] ⇌ ergosta-5,7,22,24(28)-tetraen-3beta-ol [cytoplasm]
   Note: Modeling reaction required for intercellular transport, gene unknown

469. ergosta-5,6,22,24,(28)-tetraen-3beta-ol transport (y001754)
   ergosta-5,7,22,24(28)-tetraen-3beta-ol [cytoplasm] ⇌ ergosta-5,7,22,24(28)-tetraen-3beta-ol [endoplasmic reticulum]
   Note: Modeling reaction required for intercellular transport, gene unknown

470. 3-hydroxyacyl-thioester dehydratase (trans-but-2-enoyl-ACP) (y002148), EC 4.2.1.-
   3-hydroxybutanoyl-ACP ⇌ H2O + trans-but-2-enoyl-ACP  (mitochondrion)
   Genes: YALI0A19096g
   Evidence: PMID 15387819
   Note: Reaction included due to orthology with S. cerevisiae gene, added by getModelFromHomology

471. 3-hydroxyacyl-thioester dehydratase (trans-hex-2-enoyl-ACP) (y002149), EC 4.2.1.-
   3-hydroxyhexanoyl-ACP ⇌ H2O + trans-hex-2-enoyl-ACP  (mitochondrion)
   Genes: YALI0A19096g
   Evidence: PMID 15387819
   Note: Reaction included due to orthology with S. cerevisiae gene, added by getModelFromHomology

472. 3-hydroxyacyl-thioester dehydratase (trans-oct-2-enoyl-ACP) (y002150), EC 4.2.1.-
   3-hydroxyoctanoyl-ACP ⇌ H2O + trans-oct-2-enoyl-ACP  (mitochondrion)
   Genes: YALI0A19096g
   Evidence: PMID 15387819
   Note: Reaction included due to orthology with S. cerevisiae gene, added by getModelFromHomology

473. octanoate (n-C8:0) transport (y002184)
   octanoate [extracellular] ⇌ octanoate [cytoplasm]
   Note: Modeling reaction required for intercellular transport, gene unknown

474. fatty acid transport (y001776)
   octanoate [cytoplasm] ⇌ octanoate [peroxisome]
   Note: Modeling reaction required for intercellular transport, gene unknown

475. decanoate (n-C10:0) transport (y002185)
   decanoate [extracellular] ⇌ decanoate [cytoplasm]
   Note: Modeling reaction required for intercellular transport, gene unknown

476. fatty acid transport (y001770)
   decanoate [cytoplasm] ⇌ decanoate [peroxisome]
   Note: Modeling reaction required for intercellular transport, gene unknown

477. laurate (n-C12:0) transport (y002186)
   laurate [extracellular] ⇌ laurate [cytoplasm]
   Note: Modeling reaction required for intercellular transport, gene unknown

478. fatty acid transport (y001771)
   laurate [cytoplasm] ⇌ laurate [peroxisome]
   Note: Modeling reaction required for intercellular transport, gene unknown

479. laurate transport, cytoplasm-ER membrane (y003508)
   laurate [cytoplasm] ⇌ laurate [endoplasmic reticulum membrane]
   Note: Modeling reaction required for intercellular transport, gene unknown

480. laurate transport, ER membrane-lipid particle (y003681)
   laurate [endoplasmic reticulum membrane] ⇌ laurate [lipid particle]
   Note: Modeling reaction required for intercellular transport, gene unknown

481. butyrate (n-C4:0) transport (y002190)
   butyrate [extracellular] ⇌ butyrate [cytoplasm]
   Note: Modeling reaction required for intercellular transport, gene unknown

482. butyrate (n-C4:0) transport, cytoplasm-peroxisome (y002229)
   butyrate [cytoplasm] ⇌ butyrate [peroxisome]
   Note: Modeling reaction required for intercellular transport, gene unknown

483. hexanoate (n-C6:0) transport (y002191)
   hexanoate [extracellular] ⇌ hexanoate [cytoplasm]
   Note: Modeling reaction required for intercellular transport, gene unknown

484. hexanoate (n-C6:0) transport, cytoplasm-peroxisome (y002230)
   hexanoate [cytoplasm] ⇌ hexanoate [peroxisome]
   Note: Modeling reaction required for intercellular transport, gene unknown

485. octadecenoate (n-C18:1) transport (y002192)
   oleate [extracellular] ⇌ oleate [cytoplasm]
   Note: Modeling reaction required for intercellular transport, gene unknown

486. octadecenoate (n-C18:1) transport, cytoplasm-peroxisome (y002231)
   oleate [cytoplasm] ⇌ oleate [peroxisome]
   Note: Modeling reaction required for intercellular transport, gene unknown

487. oleate transport, cytoplasm-ER membrane (y003513)
   oleate [cytoplasm] ⇌ oleate [endoplasmic reticulum membrane]
   Note: Modeling reaction required for intercellular transport, gene unknown

488. octadecenoate (n-C18:1) transport, cytoplasm-lipid particle (y003574)
   oleate [cytoplasm] ⇌ oleate [lipid particle]
   Note: Modeling reaction required for intercellular transport, gene unknown

489. oleate transport, cell envelope-cytoplasm (y003611)
   oleate [cell envelope] ⇌ oleate [cytoplasm]
   Note: Modeling reaction required for intercellular transport, gene unknown

490. fatty-acid--CoA ligase (behenate), ER membrane (y002213)
   coenzyme A + ATP + behenate ⇌ docosanoyl-CoA + AMP + diphosphate  (endoplasmic reticulum membrane)
   Genes: YALI0E16016g
   Evidence: PMID 22345606
   Note: Reaction included due to orthology and bidirectional BLAST with S. cerevisiae gene, added by getModelFromHomology

491. docosanoyl-CoA transport, cytoplasm-ER membrane (y003522)
   docosanoyl-CoA [cytoplasm] ⇌ docosanoyl-CoA [endoplasmic reticulum membrane]
   Note: Modeling reaction required for intercellular transport, gene unknown

492. fatty-acid--CoA ligase (behenate), lipid particle (y002216)
   coenzyme A + ATP + behenate ⇌ diphosphate + AMP + docosanoyl-CoA  (lipid particle)
   Genes: YALI0E16016g
   Evidence: PMID 22345606
   Note: Reaction included due to orthology and bidirectional BLAST with S. cerevisiae gene, added by getModelFromHomology

493. docosanoyl-CoA transport, lipid particle-cytoplasm (y003598)
   docosanoyl-CoA [lipid particle] ⇌ docosanoyl-CoA [cytoplasm]
   Note: Modeling reaction required for intercellular transport, gene unknown

494. docosanoyl-CoA transport, cell envelope-cytoplasm (y003613)
   docosanoyl-CoA [cell envelope] ⇌ docosanoyl-CoA [cytoplasm]
   Note: Modeling reaction required for intercellular transport, gene unknown

495. 2-enoyl-CoA hydratase (3-hydroxydecanoyl-CoA) (y002248), EC 1.1.1.n12, 4.2.1.119
   H2O + trans-dec-2-enoyl-CoA → (R)-3-hydroxydecanoyl-CoA  (peroxisome)
   Genes: YALI0E15378g
   Evidence: PMID 12697341
   Note: Reaction included due to bidirectional BLAST with S. cerevisiae gene, added by getModelFromHomology

496. 3-hydroxyacyl-CoA dehydrogenase (3-oxodecanoyl-CoA) (y002266), EC 1.1.1.n12, 4.2.1.119
   NAD + (R)-3-hydroxydecanoyl-CoA → 3-oxodecanoyl-CoA + H+ + NADH  (peroxisome)
   Genes: YALI0E15378g
   Evidence: PMID 12697341
   Note: Reaction included due to bidirectional BLAST with S. cerevisiae gene, added by getModelFromHomology

497. 2-enoyl-CoA hydratase (3-hydroxydodecanoyl-CoA) (y002249), EC 1.1.1.n12, 4.2.1.119
   H2O + trans-dodec-2-enoyl-CoA → (R)-3-hydroxylauroyl-CoA  (peroxisome)
   Genes: YALI0E15378g
   Evidence: PMID 12697341
   Note: Reaction included due to bidirectional BLAST with S. cerevisiae gene, added by getModelFromHomology

498. 3-hydroxyacyl-CoA dehydrogenase (3-oxododecanoyl-CoA) (y002267), EC 1.1.1.n12, 4.2.1.119
   NAD + (R)-3-hydroxylauroyl-CoA → 3-oxolauroyl-CoA + H+ + NADH  (peroxisome)
   Genes: YALI0E15378g
   Evidence: PMID 12697341
   Note: Reaction included due to bidirectional BLAST with S. cerevisiae gene, added by getModelFromHomology

499. 2-enoyl-CoA hydratase (3-hydroxytetradecanoyl-CoA) (y002250), EC 1.1.1.n12, 4.2.1.119
   H2O + trans-tetradec-2-enoyl-CoA → (S)-3-hydroxytetradecanoyl-CoA  (peroxisome)
   Genes: YALI0E15378g
   Evidence: PMID 12697341
   Note: Reaction included due to bidirectional BLAST with S. cerevisiae gene, added by getModelFromHomology

500. 3-hydroxyacyl-CoA dehydrogenase (3-oxotetradecanoyl-CoA) (y000057), EC 1.1.1.n12, 4.2.1.119
   NAD + (S)-3-hydroxytetradecanoyl-CoA → 3-oxotetradecanoyl-CoA + H+ + NADH  (peroxisome)
   Genes: YALI0E15378g
   Note: Reaction included due to bidirectional BLAST with S. cerevisiae gene, added by getModelFromHomology

501. 2-enoyl-CoA hydratase (3-hydroxyhexadecanoyl-CoA) (y002251), EC 1.1.1.n12, 4.2.1.119
   H2O + hexadec-2-enoyl-CoA → (S)-3-hydroxypalmitoyl-CoA  (peroxisome)
   Genes: YALI0E15378g
   Evidence: PMID 12697341
   Note: Reaction included due to bidirectional BLAST with S. cerevisiae gene, added by getModelFromHomology

502. 3-hydroxyacyl-CoA dehydrogenase (3-oxohexadecanoyl-CoA) (y002268), EC 1.1.1.n12, 4.2.1.119
   NAD + (S)-3-hydroxypalmitoyl-CoA → 3-oxopalmitoyl-CoA + H+ + NADH  (peroxisome)
   Genes: YALI0E15378g
   Evidence: PMID 12697341
   Note: Reaction included due to bidirectional BLAST with S. cerevisiae gene, added by getModelFromHomology

503. 2-enoyl-CoA hydratase (3-hydroxyoctadecanoyl-CoA) (y002252), EC 1.1.1.n12, 4.2.1.119
   H2O + trans-octadec-2-enoyl-CoA → 3-hydroxyoctadecanoyl-CoA  (peroxisome)
   Genes: YALI0E15378g
   Evidence: PMID 12697341
   Note: Reaction included due to bidirectional BLAST with S. cerevisiae gene, added by getModelFromHomology

504. 3-hydroxyacyl-CoA dehydrogenase (3-oxooctadecanoyl-CoA) (y002269), EC 1.1.1.n12, 4.2.1.119
   NAD + 3-hydroxyoctadecanoyl-CoA → 3-oxooctadecanoyl-CoA + H+ + NADH  (peroxisome)
   Genes: YALI0E15378g
   Evidence: PMID 12697341
   Note: Reaction included due to bidirectional BLAST with S. cerevisiae gene, added by getModelFromHomology

505. 2-enoyl-CoA hydratase (3-hydroxyhexacosanoyl-CoA) (y002253), EC 1.1.1.n12, 4.2.1.119
   H2O + trans-hexacos-2-enoyl-CoA → (S)-3-hydroxyhexacosanoyl-CoA  (peroxisome)
   Genes: YALI0E15378g
   Evidence: PMID 12697341
   Note: Reaction included due to bidirectional BLAST with S. cerevisiae gene, added by getModelFromHomology

506. 3-hydroxyacyl-CoA dehydrogenase (3-oxohexacosanoyl-CoA) (y002270), EC 1.1.1.n12, 4.2.1.119
   NAD + (S)-3-hydroxyhexacosanoyl-CoA → 3-oxohexacosanoyl-CoA + H+ + NADH  (peroxisome)
   Genes: YALI0E15378g
   Evidence: PMID 12697341
   Note: Reaction included due to bidirectional BLAST with S. cerevisiae gene, added by getModelFromHomology

507. 2-enoyl-CoA hydratase (3-hydroxybutanoyl-CoA) (y002254), EC 1.1.1.n12, 4.2.1.119
   H2O + trans-but-2-enoyl-CoA → (R)-3-hydroxybutanoyl-CoA  (peroxisome)
   Genes: YALI0E15378g
   Evidence: PMID 12697341
   Note: Reaction included due to bidirectional BLAST with S. cerevisiae gene, added by getModelFromHomology

508. 3-hydroxyacyl-CoA dehydrogenase (3-oxobutanoyl-CoA) (y002271), EC 1.1.1.n12, 4.2.1.119
   NAD + (R)-3-hydroxybutanoyl-CoA → H+ + acetoacetyl-CoA + NADH  (peroxisome)
   Genes: YALI0E15378g
   Evidence: PMID 12697341
   Note: Reaction included due to bidirectional BLAST with S. cerevisiae gene, added by getModelFromHomology

509. 2-enoyl-CoA hydratase (3-hydroxyhexanoyl-CoA) (y002255), EC 1.1.1.n12, 4.2.1.119
   H2O + trans-hex-2-enoyl-CoA → (R)-3-hydroxyhexanoyl-CoA  (peroxisome)
   Genes: YALI0E15378g
   Evidence: PMID 12697341
   Note: Reaction included due to bidirectional BLAST with S. cerevisiae gene, added by getModelFromHomology

510. 3-hydroxyacyl-CoA dehydrogenase (3-oxohexanoyl-CoA) (y002272), EC 1.1.1.n12, 4.2.1.119
   NAD + (R)-3-hydroxyhexanoyl-CoA → H+ + 3-oxohexanoyl-CoA + NADH  (peroxisome)
   Genes: YALI0E15378g
   Evidence: PMID 12697341
   Note: Reaction included due to bidirectional BLAST with S. cerevisiae gene, added by getModelFromHomology

511. 2-enoyl-CoA hydratase (3-hydroxyoctanoyl-CoA) (y002256), EC 1.1.1.n12, 4.2.1.119
   H2O + trans-oct-2-enoyl-CoA → (R)-3-hydroxyoctanoyl-CoA  (peroxisome)
   Genes: YALI0E15378g
   Evidence: PMID 12697341
   Note: Reaction included due to bidirectional BLAST with S. cerevisiae gene, added by getModelFromHomology

512. 3-hydroxyacyl-CoA dehydrogenase (3-oxooctanoyl-CoA) (y002273), EC 1.1.1.n12, 4.2.1.119
   NAD + (R)-3-hydroxyoctanoyl-CoA → H+ + 3-oxooctanoyl-CoA + NADH  (peroxisome)
   Genes: YALI0E15378g
   Evidence: PMID 12697341
   Note: Reaction included due to bidirectional BLAST with S. cerevisiae gene, added by getModelFromHomology

513. 2-enoyl-CoA hydratase (3-hydroxyicosanoyl-CoA) (y002257), EC 1.1.1.n12, 4.2.1.119
   H2O + trans-icos-2-enoyl-CoA → (R)-3-hydroxyicosanoyl-CoA  (peroxisome)
   Genes: YALI0E15378g
   Evidence: PMID 12697341
   Note: Reaction included due to bidirectional BLAST with S. cerevisiae gene, added by getModelFromHomology

514. 3-hydroxyacyl-CoA dehydrogenase (3-oxoicosanoyl-CoA) (y002274), EC 1.1.1.n12, 4.2.1.119
   NAD + (R)-3-hydroxyicosanoyl-CoA → H+ + 3-oxoicosanoyl-CoA + NADH  (peroxisome)
   Genes: YALI0E15378g
   Evidence: PMID 12697341
   Note: Reaction included due to bidirectional BLAST with S. cerevisiae gene, added by getModelFromHomology

515. 2-enoyl-CoA hydratase (3-hydroxydocosanoyl-CoA) (y002258), EC 1.1.1.n12, 4.2.1.119
   H2O + trans-docos-2-enoyl-CoA → (R)-3-hydroxydocosanoyl-CoA  (peroxisome)
   Genes: YALI0E15378g
   Evidence: PMID 12697341
   Note: Reaction included due to bidirectional BLAST with S. cerevisiae gene, added by getModelFromHomology

516. 3-hydroxyacyl-CoA dehydrogenase (3-oxodocosanoyl-CoA) (y002275), EC 1.1.1.n12, 4.2.1.119
   NAD + (R)-3-hydroxydocosanoyl-CoA → H+ + 3-oxodocosanoyl-CoA + NADH  (peroxisome)
   Genes: YALI0E15378g
   Evidence: PMID 12697341
   Note: Reaction included due to bidirectional BLAST with S. cerevisiae gene, added by getModelFromHomology

517. 2-enoyl-CoA hydratase (3-hydroxytetracosanoyl-CoA) (y002259), EC 1.1.1.n12, 4.2.1.119
   H2O + trans-tetracos-2-enoyl-CoA → (R)-3-hydroxytetracosanoyl-CoA  (peroxisome)
   Genes: YALI0E15378g
   Evidence: PMID 12697341
   Note: Reaction included due to bidirectional BLAST with S. cerevisiae gene, added by getModelFromHomology

518. 3-hydroxyacyl-CoA dehydrogenase (3-oxotetracosanoyl-CoA) (y002276), EC 1.1.1.n12, 4.2.1.119
   NAD + (R)-3-hydroxytetracosanoyl-CoA → H+ + 3-oxotetracosanoyl-CoA + NADH  (peroxisome)
   Genes: YALI0E15378g
   Evidence: PMID 12697341
   Note: Reaction included due to bidirectional BLAST with S. cerevisiae gene, added by getModelFromHomology

519. 2-enoyl-CoA hydratase (3-hydroxy-cis-hexadec-9-enoyl-CoA) (y002260), EC 1.1.1.n12, 4.2.1.119
   H2O + trans-2,cis-9-hexadecadienoyl-CoA → (R)-3-hydroxy-cis-hexadec-9-enoyl-CoA  (peroxisome)
   Genes: YALI0E15378g
   Evidence: PMID 12697341
   Note: Reaction included due to bidirectional BLAST with S. cerevisiae gene, added by getModelFromHomology

520. 3-hydroxyacyl-CoA dehydrogenase (3-oxo-cis-hexadec-9-enoyl-CoA) (y002277), EC 1.1.1.n12, 4.2.1.119
   NAD + (R)-3-hydroxy-cis-hexadec-9-enoyl-CoA → H+ + 3-oxo-cis-hexadec-9-enoyl-CoA + NADH  (peroxisome)
   Genes: YALI0E15378g
   Evidence: PMID 12697341
   Note: Reaction included due to bidirectional BLAST with S. cerevisiae gene, added by getModelFromHomology

521. 2-enoyl-CoA hydratase (3-hydroxy-cis-tetradec-7-enoyl-CoA) (y002261), EC 1.1.1.n12, 4.2.1.119
   H2O + trans-2,cis-7-tetradecadienoyl-CoA → (R)-3-hydroxy-cis-tetradec-7-enoyl-CoA  (peroxisome)
   Genes: YALI0E15378g
   Evidence: PMID 12697341
   Note: Reaction included due to bidirectional BLAST with S. cerevisiae gene, added by getModelFromHomology

522. 3-hydroxyacyl-CoA dehydrogenase (3-oxo-cis-tetradec-7-enoyl-CoA) (y002278), EC 1.1.1.n12, 4.2.1.119
   NAD + (R)-3-hydroxy-cis-tetradec-7-enoyl-CoA → H+ + 3-oxo-cis-tetradec-7-enoyl-CoA + NADH  (peroxisome)
   Genes: YALI0E15378g
   Evidence: PMID 12697341
   Note: Reaction included due to bidirectional BLAST with S. cerevisiae gene, added by getModelFromHomology

523. 2-enoyl-CoA hydratase (3-hydroxy-cis-dodec-5-enoyl-CoA) (y002262), EC 1.1.1.n12, 4.2.1.119
   H2O + trans-2,cis-5-dodecadienoyl-CoA → (R)-3-hydroxy-cis-dodec-5-enoyl-CoA  (peroxisome)
   Genes: YALI0E15378g
   Evidence: PMID 12697341
   Note: Reaction included due to bidirectional BLAST with S. cerevisiae gene, added by getModelFromHomology

524. 3-hydroxyacyl-CoA dehydrogenase (3-oxo-cis-dodec-5-enoyl-CoA) (y002279), EC 1.1.1.n12, 4.2.1.119
   NAD + (R)-3-hydroxy-cis-dodec-5-enoyl-CoA → H+ + 3-oxo-cis-dodec-5-enoyl-CoA + NADH  (peroxisome)
   Genes: YALI0E15378g
   Evidence: PMID 12697341
   Note: Reaction included due to bidirectional BLAST with S. cerevisiae gene, added by getModelFromHomology

525. 2-enoyl-CoA hydratase (3-hydroxy-cis-octadec-9-enoyl-CoA) (y002263), EC 1.1.1.n12, 4.2.1.119
   H2O + trans-2,cis-9-octadecadienoyl-CoA → (R)-3-hydroxy-cis-octadec-9-enoyl-CoA  (peroxisome)
   Genes: YALI0E15378g
   Evidence: PMID 12697341
   Note: Reaction included due to bidirectional BLAST with S. cerevisiae gene, added by getModelFromHomology

526. 3-hydroxyacyl-CoA dehydrogenase (3-oxo-cis-octadec-9-enoyl-CoA) (y002280), EC 1.1.1.n12, 4.2.1.119
   NAD + (R)-3-hydroxy-cis-octadec-9-enoyl-CoA → H+ + 3-oxo-cis-octadec-9-enoyl-CoA + NADH  (peroxisome)
   Genes: YALI0E15378g
   Evidence: PMID 12697341
   Note: Reaction included due to bidirectional BLAST with S. cerevisiae gene, added by getModelFromHomology

527. 2-enoyl-CoA hydratase (3-hydroxy-cis-hexadec-7-enoyl-CoA) (y002264), EC 1.1.1.n12, 4.2.1.119
   H2O + trans-2,cis-7-hexadecadienoyl-CoA → (R)-3-hydroxy-cis-hexadec-7-enoyl-CoA  (peroxisome)
   Genes: YALI0E15378g
   Evidence: PMID 12697341
   Note: Reaction included due to bidirectional BLAST with S. cerevisiae gene, added by getModelFromHomology

528. 3-hydroxyacyl-CoA dehydrogenase (3-oxo-cis-hexadec-7-enoyl-CoA) (y002281), EC 1.1.1.n12, 4.2.1.119
   NAD + (R)-3-hydroxy-cis-hexadec-7-enoyl-CoA → H+ + 3-oxo-cis-hexadec-7-enoyl-CoA + NADH  (peroxisome)
   Genes: YALI0E15378g
   Evidence: PMID 12697341
   Note: Reaction included due to bidirectional BLAST with S. cerevisiae gene, added by getModelFromHomology

529. 2-enoyl-CoA hydratase (3-hydroxy-cis-tetradec-5-enoyl-CoA) (y002265), EC 1.1.1.n12, 4.2.1.119
   H2O + trans-2,cis-5-tetradecadienoyl-CoA → (R)-3-hydroxy-cis-tetradec-5-enoyl-CoA  (peroxisome)
   Genes: YALI0E15378g
   Evidence: PMID 12697341
   Note: Reaction included due to bidirectional BLAST with S. cerevisiae gene, added by getModelFromHomology

530. 3-hydroxyacyl-CoA dehydrogenase (3-oxo-cis-tetradec-5-enoyl-CoA) (y002282), EC 1.1.1.n12, 4.2.1.119
   NAD + (R)-3-hydroxy-cis-tetradec-5-enoyl-CoA → H+ + 3-oxo-cis-tetradec-5-enoyl-CoA + NADH  (peroxisome)
   Genes: YALI0E15378g
   Evidence: PMID 12697341
   Note: Reaction included due to bidirectional BLAST with S. cerevisiae gene, added by getModelFromHomology

531. malonyl-CoA transport, cytoplasm-ER membrane (y003514)
   malonyl-CoA [cytoplasm] ⇌ malonyl-CoA [endoplasmic reticulum membrane]
   Note: Modeling reaction required for intercellular transport, gene unknown

532. lauroyl-CoA transport, cytoplasm-ER membrane (y003515)
   lauroyl-CoA [cytoplasm] ⇌ lauroyl-CoA [endoplasmic reticulum membrane]
   Note: Modeling reaction required for intercellular transport, gene unknown

533. myristoyl-CoA transport, cytoplasm-ER membrane (y003516)
   myristoyl-CoA [cytoplasm] ⇌ myristoyl-CoA [endoplasmic reticulum membrane]
   Note: Modeling reaction required for intercellular transport, gene unknown

534. palmitoyl-CoA transport, cytoplasm-ER membrane (y003517)
   palmitoyl-CoA [cytoplasm] ⇌ palmitoyl-CoA [endoplasmic reticulum membrane]
   Note: Modeling reaction required for intercellular transport, gene unknown

535. palmitoleoyl-CoA transport, cytoplasm-ER membrane (y003518)
   palmitoleoyl-CoA [cytoplasm] ⇌ palmitoleoyl-CoA [endoplasmic reticulum membrane]
   Note: Modeling reaction required for intercellular transport, gene unknown

536. stearoyl-CoA transport, cytoplasm-ER membrane (y003519)
   stearoyl-CoA [cytoplasm] ⇌ stearoyl-CoA [endoplasmic reticulum membrane]
   Note: Modeling reaction required for intercellular transport, gene unknown